KBase model GCF_000355675.1: Alanine, aspartate and glutamate metabolism
Organism: Thalassolituus oleivorans MIL-1
14 reactions and 21 genes.
The model file names no subsystems; reactions are grouped by the subsystem or pathway that their identifiers have in BiGG, VMH, KEGG or MetaCyc, so a group may be only a fragment of its pathway.

1. Succinate-semialdehyde:NADP+ oxidoreductase, EC 1.2.1.16, 1.2.1.79
   H2O + NADP + 4-Oxobutanoate => NADPH + Succinate + 2 H+  (cytosol)
   Genes: TOL_RS07325

2. L-Aspartic acid:oxygen oxidoreductase (deaminating), EC 1.4.3.16, 1.4.3.2
   H2O + O2 + L-Aspartate => NH3 + H2O2 + Oxaloacetate  (cytosol)
   Genes: nadB [TOL_RS04410]

3. L-Aspartate:2-oxoglutarate aminotransferase, EC 2.6.1.1
   2-Oxoglutarate + L-Aspartate <=> L-Glutamate + Oxaloacetate  (cytosol)
   Genes: TOL_RS00190 and alaC [TOL_RS11610] and TOL_RS10880 and TOL_RS14455 and TOL_RS09410

4. L-glutamine:D-fructose-6-phosphate isomerase (deaminating), EC 2.6.1.16
   L-Glutamine + D-fructose-6-phosphate <=> L-Glutamate + D-Glucosamine phosphate  (cytosol)
   Genes: glmS [TOL_RS00350]

5. (S)-1-pyrroline-5-carboxylate:NAD+ oxidoreductase, EC 1.5.1.12
   2 H2O + NAD + 1-Pyrroline-5-carboxylate <=> NADH + L-Glutamate + H+  (cytosol)
   Genes: TOL_RS13365 and putA [TOL_RS09880]

6. L-Glutamate:NAD+ oxidoreductase (deaminating), EC 1.4.1.2, 1.4.1.3, 1.4.1.4
   H2O + NAD + L-Glutamate <=> NADH + NH3 + 2-Oxoglutarate + H+  (cytosol)
   Genes: TOL_RS05765

7. L-Glutamate:NADP+ oxidoreductase (transaminating), EC 1.4.1.13
   NADP + 2 L-Glutamate <=> NADPH + 2-Oxoglutarate + L-Glutamine + H+  (cytosol)
   Genes: TOL_RS05825 and gltB [TOL_RS15605] and TOL_RS15600

8. L-Glutamine amidohydrolase, EC 3.5.1.2, 3.5.1.38, 6.3.5.4
   H2O + L-Glutamine => NH3 + L-Glutamate  (cytosol)
   Genes: TOL_RS13815

9. L-Glutamate:ammonia ligase (ADP-forming), EC 6.3.1.2
   ATP + NH3 + L-Glutamate => ADP + Phosphate + L-Glutamine + H+  (cytosol)
   Genes: TOL_RS07075 or (glnT [TOL_RS11635] and glnA [TOL_RS17475])

10. Succinate-semialdehyde:NAD+ oxidoreductase, EC 1.2.1.16, 1.2.1.24
   H2O + NAD + 4-Oxobutanoate => NADH + Succinate + 2 H+  (cytosol)
   Genes: TOL_RS07325

11. L-Alanine:NAD+ oxidoreductase (deaminating), EC 1.4.1.1
   H2O + NAD + L-Alanine <=> NADH + NH3 + Pyruvate + H+  (cytosol)
   Genes: ald [TOL_RS07070]

12. L-Citrulline:L-aspartate ligase (AMP-forming), EC 6.3.4.5
   ATP + L-Aspartate + Citrulline <=> PPi + AMP + 2 H+ + L-Argininosuccinate  (cytosol)
   Genes: TOL_RS11545

13. 2-(Nomega-L-arginino)succinate arginine-lyase (fumarate-forming), EC 4.3.2.1
   L-Argininosuccinate <=> L-Arginine + Fumarate  (cytosol)
   Genes: argH [TOL_RS17755]

14. L-Aspartate:ammonia ligase (AMP-forming), EC 6.3.1.1, 6.3.5.4
   ATP + NH3 + L-Aspartate => PPi + AMP + 2 H+ + L-Asparagine  (cytosol)

Genes: TOL_RS07325, nadB, argH, glmS, TOL_RS13365, putA, TOL_RS05765, TOL_RS07075, glnT, glnA, TOL_RS13815, ald, TOL_RS00190, alaC, TOL_RS10880, TOL_RS14455, TOL_RS09410, TOL_RS11545, TOL_RS05825, gltB, TOL_RS15600